Pathway: Arginine biosynthesis - Bacillus sp. E25
KEGG pathway baez00220
Organism: Bacillus sp. E25 (Prokaryotes > Bacteria > Bacilli > Bacillus)
Projected from a reference pathway through KEGG orthologs, so not all of it need apply to this organism.
Class: Metabolism > Amino acid metabolism

## Ornithine biosynthesis, glutamate => ornithine (module M00028, complete in this genome)
1. L-Glutamate => N-Acetyl-L-glutamate. Acetyl-CoA + L-Glutamate <=> CoA + N-Acetyl-L-glutamate (R00259, EC 2.3.1.1). Catalysed by amino-acid N-acetyltransferase: DPQ26_04465; glutamate N-acetyltransferase / amino-acid N-acetyltransferase: argJ (DPQ26_23580).
2. N-Acetyl-L-glutamate => N-Acetyl-L-glutamate 5-phosphate. ATP + N-Acetyl-L-glutamate <=> ADP + N-Acetyl-L-glutamate 5-phosphate (R02649, EC 2.7.2.8). Catalysed by acetylglutamate kinase: argB (DPQ26_23575).
3. N-Acetyl-L-glutamate 5-phosphate => N-Acetyl-L-glutamate 5-semialdehyde. N-Acetyl-L-glutamate 5-semialdehyde + Orthophosphate + NADP+ <=> N-Acetyl-L-glutamate 5-phosphate + NADPH + H+ (R03443, EC 1.2.1.38). Catalysed by N-acetyl-gamma-glutamyl-phosphate reductase: DPQ26_23585.
4. N-Acetyl-L-glutamate 5-semialdehyde => N-Acetylornithine. N-Acetylornithine + 2-Oxoglutarate <=> N-Acetyl-L-glutamate 5-semialdehyde + L-Glutamate (R02283, EC 2.6.1.11). Catalysed by acetylornithine/N-succinyldiaminopimelate aminotransferase: DPQ26_16420, DPQ26_23570.
5. N-Acetylornithine => L-Ornithine. N-Acetylornithine + H2O <=> Acetate + L-Ornithine (R00669, EC 3.5.1.16). Catalysed by acetylornithine deacetylase: DPQ26_11405. Alternatively: N-Acetylornithine + L-Glutamate <=> L-Ornithine + N-Acetyl-L-glutamate (R02282, EC 2.3.1.35). Catalysed by glutamate N-acetyltransferase / amino-acid N-acetyltransferase: argJ.

## Arginine biosynthesis, ornithine => arginine (module M00844, complete in this genome)
1. Carbamoyl phosphate + L-Ornithine => L-Citrulline. Carbamoyl phosphate + L-Ornithine <=> Orthophosphate + L-Citrulline (R01398, EC 2.1.3.3). Catalysed by ornithine carbamoyltransferase: argF (DPQ26_02365), argF (DPQ26_23565).
2. L-Citrulline + L-Aspartate => N-(L-Arginino)succinate. ATP + L-Citrulline + L-Aspartate <=> AMP + Diphosphate + N-(L-Arginino)succinate (R01954, EC 6.3.4.5). Catalysed by argininosuccinate synthase: DPQ26_26035.
3. N-(L-Arginino)succinate => L-Arginine + Fumarate. N-(L-Arginino)succinate <=> Fumarate + L-Arginine (R01086, EC 4.3.2.1). Catalysed by argininosuccinate lyase: DPQ26_20570, argH (DPQ26_26030).

## Ornithine-ammonia cycle (module M00978, partly present)
1. Ammonia => L-Glutamine. ATP + L-Glutamate + Ammonia <=> ADP + Orthophosphate + L-Glutamine (R00253, EC 6.3.1.2). Catalysed by glutamine synthetase: glnA (DPQ26_21375).
2. L-Glutamine => Carbamoyl phosphate. 2 ATP + L-Glutamine + HCO3- + H2O <=> 2 ADP + Orthophosphate + L-Glutamate + Carbamoyl phosphate (R00575, EC 6.3.5.5). Catalysed by carbamoyl-phosphate synthase large subunit: DPQ26_22320; carbamoyl-phosphate synthase small subunit: DPQ26_22325.
3. Carbamoyl phosphate => L-Citrulline. Reaction R01398 (argF), as in step 1 of module M00844.
4. L-Citrulline => N-(L-Arginino)succinate. Reaction R01954 (DPQ26_26035), as in step 2 of module M00844.
5. N-(L-Arginino)succinate => L-Arginine. Reaction R01086 (DPQ26_20570, argH), as in step 3 of module M00844.
6. L-Arginine => CO2 + Ammonia. Reaction R13308. No gene is listed for this step.

## Further reactions
  N-Acetyl-L-citrulline => L-Citrulline. N-Acetyl-L-citrulline + H2O <=> Acetate + L-Citrulline (R09107, EC 3.5.1.16). Catalysed by acetylornithine deacetylase: DPQ26_11405.
  L-Arginine => L-Ornithine + Urea. L-Arginine + H2O <=> L-Ornithine + Urea (R00551, EC 3.5.3.1). Catalysed by arginase: rocF (DPQ26_01295).
  L-Glutamate <=> Ammonia. L-Glutamate + NAD+ + H2O <=> 2-Oxoglutarate + Ammonia + NADH + H+ (R00243, EC 1.4.1.2). Catalysed by glutamate dehydrogenase: DPQ26_07860.
  Ammonia <=> Carbamoyl phosphate. ATP + Ammonia + HCO3- <=> ADP + Carbamoyl phosphate + H2O (R00150, EC 2.7.2.2). Catalysed by carbamate kinase: arcC (DPQ26_02375).
  L-Arginine <=> L-Citrulline. L-Arginine + H2O <=> L-Citrulline + Ammonia (R00552, EC 3.5.3.6). Catalysed by arginine deiminase: arcA (DPQ26_02360).
  L-Arginine <=> L-Citrulline. 2 L-Arginine + 3 Reduced flavodoxin + 4 Oxygen <=> 2 L-Citrulline + 2 Nitric oxide + 3 Oxidized flavodoxin + 4 H2O (R11711, EC 1.14.14.47). Catalysed by nitric-oxide synthase, bacterial: DPQ26_30210.
  L-Glutamine => Ammonia. L-Glutamine + H2O <=> L-Glutamate + Ammonia (R00256, EC 3.5.1.2, 6.3.5.5). Catalysed by glutaminase: glsA (DPQ26_02740); carbamoyl-phosphate synthase large subunit: DPQ26_22320; carbamoyl-phosphate synthase small subunit: DPQ26_22325; phosphoribosylformylglycinamidine synthase subunit PurQ / glutaminase: purQ (DPQ26_01975).
  2-Oxoglutarate => L-Glutamate. L-Aspartate + 2-Oxoglutarate <=> Oxaloacetate + L-Glutamate (R00355, EC 2.6.1.1). Catalysed by aspartate aminotransferase: DPQ26_08135.

## Modules complete in this genome
  Ornithine biosynthesis, glutamate => ornithine (M00028)
  Arginine biosynthesis, ornithine => arginine (M00844)
